Cardiolipin Biosynthesis CL(i-12:0/a-17:0/i-22:0/i-18:0)[rac] (SMP0367852)

Organism: Homo sapiens
Category: Metabolite Pathway / Metabolic

Summary
Cardiolipin (CL) is an important component of the inner mitochondrial membrane where it constitutes about 20% of the total lipid composition. It is essential for the optimal function of numerous enzymes that are involved in mitochondrial energy metabolism (Wikipedia). Cardiolipin biosynthesis occurs mainly in the mitochondria, but there also exists an alternative synthesis route for CDP-diacylglycerol that takes place in the endoplasmic reticulum. This second route may supplement this pathway. All membrane-localized enzymes are coloured dark green in the image. First, dihydroxyacetone phosphate (or glycerone phosphate) from glycolysis is used by the cytosolic enzyme glycerol-3-phosphate dehydrogenase [NAD(+)] to synthesize sn-glycerol 3-phosphate. Second, the mitochondrial outer membrane enzyme glycerol-3-phosphate acyltransferase esterifies an acyl-group to the sn-1 position of sn-glycerol 3-phosphate to form 1-acyl-sn-glycerol 3-phosphate (lysophosphatidic acid or LPA). Third, the enzyme 1-acyl-sn-glycerol-3-phosphate acyltransferase converts LPA into phosphatidic acid (PA or 1,2-diacyl-sn-glycerol 3-phosphate) by esterifying an acyl-group to the sn-2 position of the glycerol backbone. PA is then transferred to the inner mitochondrial membrane to continue cardiolipin synthesis. Fourth, magnesium-dependent phosphatidate cytidylyltransferase catalyzes the conversion of PA into CDP-diacylglycerol. Fifth, CDP-diacylglycerol--glycerol-3-phosphate 3-phosphatidyltransferase synthesizes phosphatidylglycerophosphate (PGP). Sixth, phosphatidylglycerophosphatase and protein-tyrosine phosphatase dephosphorylates PGP to form phosphatidylglycerol (PG). Last, cardiolipin synthase catalyzes the synthesis of cardiolipin by transferring a phosphatidyl group from a second CDP-diacylglycerol to PG. It requires a divalent metal cation cofactor.

Reactions among these elements
1. Dihydroxyacetone phosphate + NADH => Glycerol 3-phosphate + NAD; catalysed by Glycerol-3-phosphate dehydrogenase [NAD(+)], cytoplasmic (GPD1)
2. Isododecanoyl-CoA + Glycerol 3-phosphate => Coenzyme A + LysoPA(i-12:0/0:0); catalysed by Glycerol-3-phosphate acyltransferase (GPAM)
3. LysoPA(i-12:0/0:0) + Anteisoheptadecanoyl-CoA => PA(i-12:0/a-17:0) + Coenzyme A; catalysed by 1-Acyl-sn-glycerol-3-phosphate acyltransferase epsilon (AGPAT5)
4. Cytidine triphosphate + PA(i-12:0/a-17:0) => Pyrophosphate + CDP-DG(i-12:0/a-17:0); catalysed by Phosphatidate cytidylyltransferase 2 (CDS2)
5. CDP-DG(i-12:0/a-17:0) + Glycerol 3-phosphate => PGP(i-12:0/a-17:0) + Cytidine monophosphate; catalysed by CDP-diacylglycerol--glycerol-3-phosphate 3-phosphatidyltransferase, mitochondrial (PGS1)

Proteins
Glycerol-3-phosphate dehydrogenase [NAD(+)], cytoplasmic (GPD1, P21695); 1-Acyl-sn-glycerol-3-phosphate acyltransferase epsilon (AGPAT5, Q9NUQ2); Phosphatidate cytidylyltransferase 2 (CDS2, O95674); CDP-diacylglycerol--glycerol-3-phosphate 3-phosphatidyltransferase, mitochondrial (PGS1, Q32NB8); Phosphatidylglycerophosphatase and protein-tyrosine phosphatase 1 (PTPMT1, Q8WUK0); Cardiolipin synthase (CRLS1, Q9UJA2); Glycerol-3-phosphate acyltransferase

Genes in the diagram
GPAM

Metabolites
Anteisoheptadecanoyl-CoA; CDP-DG(i-12:0/a-17:0); CDP-DG(i-22:0/i-18:0); Coenzyme A; Cytidine monophosphate; Cytidine triphosphate; Dihydroxyacetone phosphate; Glycerol 3-phosphate; Hydrogen Ion; Isododecanoyl-CoA; LysoPA(i-12:0/0:0); NAD; NADH; PA(i-12:0/a-17:0); PG(16:0/16:0); PGP(i-12:0/a-17:0); Phosphate; Pyrophosphate; Water

References
PMID 16678169, PMID 21173190, PMID 22409430, PMID 16460752, PMID 24549054, PMID 7772607, PMID 14702039, PMID 17974005